One subsystem of 149 (SBRG/bigg_models), a genome-scale metabolic model of an organism or community that the file does not name: 246 reactions and 24 genes (part 1 of 2).

1. Acyl-(acyl carrier protein):phosphate acyltransferase (C12:0)
   Dodecanoyl-ACP (n-C12:0ACP) + Phosphate + H+ → Dodecanoly-phosphate (n-C12:0) + acyl carrier protein  (cytosol)
   Genes: ECSP_1395 and ECSP_1391

2. Acyl-phosphate:glycerol-3-phosphate acyltransferase (C12:0)
   Glycerol 3-phosphate + Dodecanoly-phosphate (n-C12:0) → 1-dodecanoyl-sn-glycerol 3-phosphate + Phosphate + H+  (cytosol)
   Genes: ECSP_4032

3. 1-tetradecanoyl-sn-glycerol 3-phosphate O-acyltransferase (n-C12:0), EC 2.3.1.51
   Dodecanoyl-ACP (n-C12:0ACP) + 1-dodecanoyl-sn-glycerol 3-phosphate → 1,2-didodecanoyl-sn-glycerol 3-phosphate + acyl carrier protein  (cytosol)
   Genes: ECSP_3994

4. CDP-diacylglycerol synthetase (n-C12:0), EC 2.7.7.41
   CTP + 1,2-didodecanoyl-sn-glycerol 3-phosphate + H+ → CDP-1,2-didodecanoylglycerol + Diphosphate  (cytosol)
   Genes: ECSP_0174

5. CDP-Diacylglycerol pyrophostatase (n-C12:0), EC 3.6.1.26
   CDP-1,2-didodecanoylglycerol + H2O → CMP + 1,2-didodecanoyl-sn-glycerol 3-phosphate + 2 H+  (cytosol)
   Genes: ECSP_4981

6. Phosphatidate phosphatase (n-C12:0)
   1,2-didodecanoyl-sn-glycerol 3-phosphate + H2O → 1,2-Diacyl-sn-glycerol (didodecanoyl, n-C12:0) + Phosphate  (cytosol)
   Genes: ECSP_1798

7. Diacylglycerol kinase (n-C12:0)
   1,2-Diacyl-sn-glycerol (didodecanoyl, n-C12:0) + ATP → 1,2-didodecanoyl-sn-glycerol 3-phosphate + ADP + H+  (cytosol)
   Genes: ECSP_5120

8. Phosphatidylglycerol synthase (n-C12:0), EC 2.7.8.5
   CDP-1,2-didodecanoylglycerol + Glycerol 3-phosphate → CMP + H+ + Phosphatidylglycerophosphate (didodecanoyl, n-C12:0)  (cytosol)
   Genes: ECSP_2516

9. Phosphatidylglycerol phosphate phosphatase (n-C14:0), EC 3.1.3.27
   H2O + Phosphatidylglycerophosphate (didodecanoyl, n-C12:0) → Phosphatidylglycerol (didodecanoyl, n-C12:0) + Phosphate  (cytosol)
   Genes: ECSP_1798 or ECSP_0485

10. Lysophospholipase L2 (acyltransferase, 2-acyl-glycerophosphoethanolamine, n-C12:0)
   2-Acyl-sn-glycero-3-phosphoethanolamine (n-C12:0) + Phosphatidylglycerol (didodecanoyl, n-C12:0) → sn-Glycero-3-phosphoethanolamine + acyl phosphatidylglycerol (n-C12:0)  (cytosol)
   Genes: ECSP_4880

11. Glycerophosphodiester phosphodiesterase (Glycerophosphoethanolamine), EC 3.1.4.2, 3.1.4.46
   H2O + sn-Glycero-3-phosphoethanolamine → Ethanolamine + Glycerol 3-phosphate + H+  (cytosol)
   Genes: ECSP_4401

12. Acyl-phosphate:glycerol-3-phosphate acyltransferase (C14:0)
   Glycerol 3-phosphate + Tetradecanoyl-phosphate (n-C14:0) → H+ + Phosphate + 1-tetradecanoyl-sn-glycerol 3-phosphate  (cytosol)
   Genes: ECSP_4032

13. 1-tetradecanoyl-sn-glycerol 3-phosphate O-acyltransferase (n-C14:0), EC 2.3.1.51
   1-tetradecanoyl-sn-glycerol 3-phosphate + Myristoyl-ACP (n-C14:0ACP) → acyl carrier protein + 1,2-ditetradecanoyl-sn-glycerol 3-phosphate  (cytosol)
   Genes: ECSP_3994

14. CDP-diacylglycerol synthetase (n-C14:0), EC 2.7.7.41
   1,2-ditetradecanoyl-sn-glycerol 3-phosphate + H+ + CTP → CDP-1,2-ditetradecanoylglycerol + Diphosphate  (cytosol)
   Genes: ECSP_0174

15. CDP-Diacylglycerol pyrophostatase (n-C14:0), EC 3.6.1.26
   H2O + CDP-1,2-ditetradecanoylglycerol → CMP + 1,2-ditetradecanoyl-sn-glycerol 3-phosphate + 2 H+  (cytosol)
   Genes: ECSP_4981

16. Phosphatidate phosphatase (n-C14:0)
   1,2-ditetradecanoyl-sn-glycerol 3-phosphate + H2O → 1,2-Diacyl-sn-glycerol (ditetradecanoyl, n-C14:0) + Phosphate  (cytosol)
   Genes: ECSP_1798

17. Diacylglycerol kinase (n-C14:0)
   1,2-Diacyl-sn-glycerol (ditetradecanoyl, n-C14:0) + ATP → 1,2-ditetradecanoyl-sn-glycerol 3-phosphate + H+ + ADP  (cytosol)
   Genes: ECSP_5120

18. Phosphatidylglycerol synthase (n-C14:0)
   Glycerol 3-phosphate + CDP-1,2-ditetradecanoylglycerol → CMP + Phosphatidylglycerophosphate (ditetradecanoyl, n-C14:0) + H+  (cytosol)
   Genes: ECSP_2516

19. Phosphatidylglycerol phosphate phosphatase (n-C14:0)
   Phosphatidylglycerophosphate (ditetradecanoyl, n-C14:0) + H2O → Phosphatidylglycerol (ditetradecanoyl, n-C14:0) + Phosphate  (cytosol)
   Genes: ECSP_1798 or ECSP_0485

20. Lysophospholipase L2 (acyltransferase, 2-acyl-glycerophosphoethanolamine, n-C14:0)
   2-Acyl-sn-glycero-3-phosphoethanolamine (n-C14:0) + Phosphatidylglycerol (ditetradecanoyl, n-C14:0) → sn-Glycero-3-phosphoethanolamine + acyl phosphatidylglycerol (n-C14:0)  (cytosol)
   Genes: ECSP_4880

21. Lysophospholipase L2 (acyltransferase, 2-acyl-glycerophosphoglycerol, n-C14:0)
   Phosphatidylglycerol (ditetradecanoyl, n-C14:0) + 2-Acyl-sn-glycero-3-phosphoglycerol (n-C14:0) → acyl phosphatidylglycerol (n-C14:0) + Glycerophosphoglycerol  (cytosol)
   Genes: ECSP_4880

22. Glycerophosphodiester phosphodiesterase (Glycerophosphoglycerol), EC 3.1.4.46
   H2O + Glycerophosphoglycerol → Glycerol + Glycerol 3-phosphate + H+  (cytosol)
   Genes: ECSP_4401

23. Acyl-phosphate:glycerol-3-phosphate acyltransferase (C14:1)
   Tetradecanoyl-phosphate (n-C14:1) + Glycerol 3-phosphate → 1-tetradec-7-enoyl-sn-glycerol 3-phosphate + Phosphate + H+  (cytosol)
   Genes: ECSP_4032

24. 1-tetradec-7-enoyl-sn-glycerol 3-phosphate O-acyltransferase (n-C14:1), EC 2.3.1.51
   cis-tetradec-7-enoyl-[acyl-carrier protein] (n-C14:1) + 1-tetradec-7-enoyl-sn-glycerol 3-phosphate → acyl carrier protein + 1,2-ditetradec-7-enoyl-sn-glycerol 3-phosphate  (cytosol)
   Genes: ECSP_3994

25. CDP-diacylglycerol synthetase (n-C14:1), EC 2.7.7.41
   CTP + 1,2-ditetradec-7-enoyl-sn-glycerol 3-phosphate + H+ → Diphosphate + CDP-1,2-ditetradec-7-enoylglycerol  (cytosol)
   Genes: ECSP_0174

26. CDP-Diacylglycerol pyrophostatase (n-C14:1), EC 3.6.1.26
   H2O + CDP-1,2-ditetradec-7-enoylglycerol → CMP + 1,2-ditetradec-7-enoyl-sn-glycerol 3-phosphate + 2 H+  (cytosol)
   Genes: ECSP_4981

27. Phosphatidate phosphatase (n-C14:1)
   1,2-ditetradec-7-enoyl-sn-glycerol 3-phosphate + H2O → 1,2-Diacyl-sn-glycerol (ditetradec-7-enoyl, n-C14:1) + Phosphate  (cytosol)
   Genes: ECSP_1798

28. Diacylglycerol kinase (n-C14:1)
   ATP + 1,2-Diacyl-sn-glycerol (ditetradec-7-enoyl, n-C14:1) → ADP + 1,2-ditetradec-7-enoyl-sn-glycerol 3-phosphate + H+  (cytosol)
   Genes: ECSP_5120

29. Phosphatidylglycerol synthase (n-C14:1)
   CDP-1,2-ditetradec-7-enoylglycerol + Glycerol 3-phosphate → CMP + H+ + Phosphatidylglycerophosphate (ditetradec-7-enoyl, n-C14:1)  (cytosol)
   Genes: ECSP_2516

30. Phosphatidylglycerol phosphate phosphatase (n-C14:1)
   H2O + Phosphatidylglycerophosphate (ditetradec-7-enoyl, n-C14:1) → Phosphatidylglycerol (ditetradec-7-enoyl, n-C14:1) + Phosphate  (cytosol)
   Genes: ECSP_1798 or ECSP_0485

31. Lysophospholipase L2 (acyltransferase, 2-acyl-glycerophosphoethanolamine, n-C14:1)
   2-Acyl-sn-glycero-3-phosphoethanolamine (n-C14:1) + Phosphatidylglycerol (ditetradec-7-enoyl, n-C14:1) → sn-Glycero-3-phosphoethanolamine + acyl phosphatidylglycerol (n-C14:1)  (cytosol)
   Genes: ECSP_4880

32. Lysophospholipase L2 (acyltransferase, 2-acyl-glycerophosphoglycerol, n-C14:1)
   Phosphatidylglycerol (ditetradec-7-enoyl, n-C14:1) + 2-Acyl-sn-glycero-3-phosphoglycerol (n-C14:1) → Glycerophosphoglycerol + acyl phosphatidylglycerol (n-C14:1)  (cytosol)
   Genes: ECSP_4880

33. Phosphatidylserine syntase (n-C14:1)
   L-Serine + CDP-1,2-ditetradec-7-enoylglycerol → CMP + H+ + phosphatidylserine (ditetradec-7-enoyl, n-C14:1)  (cytosol)
   Genes: ECSP_3532

34. Phosphatidylserine decarboxylase (n-C14:1)
   phosphatidylserine (ditetradec-7-enoyl, n-C14:1) + H+ → phosphatidylethanolamine (ditetradec-7-enoyl, n-C14:1) + CO2  (cytosol)
   Genes: ECSP_5260

35. Acyl-phosphate:glycerol-3-phosphate acyltransferase (C16:0)
   Glycerol 3-phosphate + Hexadecanoyl-phosphate (n-C16:0) → H+ + 1-hexadecanoyl-sn-glycerol 3-phosphate + Phosphate  (cytosol)
   Genes: ECSP_4032

36. 1-hexadecanoyl-sn-glycerol 3-phosphate O-acyltransferase (n-C16:0), EC 2.3.1.51
   1-hexadecanoyl-sn-glycerol 3-phosphate + Palmitoyl-ACP (n-C16:0ACP) → 1,2-dihexadecanoyl-sn-glycerol 3-phosphate + acyl carrier protein  (cytosol)
   Genes: ECSP_3994

37. CDP-diacylglycerol synthetase (n-C16:0), EC 2.7.7.41
   CTP + H+ + 1,2-dihexadecanoyl-sn-glycerol 3-phosphate → CDP-1,2-dihexadecanoylglycerol + Diphosphate  (cytosol)
   Genes: ECSP_0174

38. CDP-Diacylglycerol pyrophostatase (n-C16:0), EC 3.6.1.26
   H2O + CDP-1,2-dihexadecanoylglycerol → CMP + 2 H+ + 1,2-dihexadecanoyl-sn-glycerol 3-phosphate  (cytosol)
   Genes: ECSP_4981

39. Phosphatidate phosphatase (n-C16:0), EC 3.1.3.4
   H2O + 1,2-dihexadecanoyl-sn-glycerol 3-phosphate → Phosphate + 1,2-Diacyl-sn-glycerol (dihexadecanoyl, n-C16:0)  (cytosol)
   Genes: ECSP_1798

40. Diacylglycerol kinase (n-C16:0), EC 2.7.1.107
   ATP + 1,2-Diacyl-sn-glycerol (dihexadecanoyl, n-C16:0) → 1,2-dihexadecanoyl-sn-glycerol 3-phosphate + ADP + H+  (cytosol)
   Genes: ECSP_5120

41. Phosphatidylglycerol synthase (n-C16:0), EC 2.7.8.5
   Glycerol 3-phosphate + CDP-1,2-dihexadecanoylglycerol → CMP + Phosphatidylglycerophosphate (dihexadecanoyl, n-C16:0) + H+  (cytosol)
   Genes: ECSP_2516

42. Phosphatidylglycerol phosphate phosphatase (n-C16:0), EC 3.1.3.27
   H2O + Phosphatidylglycerophosphate (dihexadecanoyl, n-C16:0) → Phosphate + Phosphatidylglycerol (dihexadecanoyl, n-C16:0)  (cytosol)
   Genes: ECSP_0485 or ECSP_1798

43. Lysophospholipase L2 (acyltransferase, 2-acyl-glycerophosphoethanolamine, n-C16:0)
   2-Acyl-sn-glycero-3-phosphoethanolamine (n-C16:0) + Phosphatidylglycerol (dihexadecanoyl, n-C16:0) → sn-Glycero-3-phosphoethanolamine + acyl phosphatidylglycerol (n-C16:0)  (cytosol)
   Genes: ECSP_4880

44. Lysophospholipase L2 (acyltransferase, 2-acyl-glycerophosphoglycerol, n-C16:0)
   2-Acyl-sn-glycero-3-phosphoglycerol (n-C16:0) + Phosphatidylglycerol (dihexadecanoyl, n-C16:0) → Glycerophosphoglycerol + acyl phosphatidylglycerol (n-C16:0)  (cytosol)
   Genes: ECSP_4880

45. Phosphatidylserine syntase (n-C16:0), EC 2.7.8.8
   L-Serine + CDP-1,2-dihexadecanoylglycerol → CMP + H+ + phosphatidylserine (dihexadecanoyl, n-C16:0)  (cytosol)
   Genes: ECSP_3532

46. Phosphatidylserine decarboxylase (n-C16:0), EC 4.1.1.65
   H+ + phosphatidylserine (dihexadecanoyl, n-C16:0) → CO2 + phosphatidylethanolamine (dihexadecanoyl, n-C16:0)  (cytosol)
   Genes: ECSP_5260

47. Acyl-phosphate:glycerol-3-phosphate acyltransferase (C16:1)
   Glycerol 3-phosphate + Hexadecanoyl-phosphate (n-C16:1) → 1-hexadec-9-enoyl-sn-glycerol 3-phosphate + H+ + Phosphate  (cytosol)
   Genes: ECSP_4032

48. 1-hexadec-7-enoyl-sn-glycerol 3-phosphate O-acyltransferase (n-C16:1), EC 2.3.1.51
   cis-hexadec-9-enoyl-[acyl-carrier protein] (n-C16:1) + 1-hexadec-9-enoyl-sn-glycerol 3-phosphate → acyl carrier protein + 1,2-dihexadec-9-enoyl-sn-glycerol 3-phosphate  (cytosol)
   Genes: ECSP_3994

49. CDP-diacylglycerol synthetase (n-C16:1), EC 2.7.7.41
   CTP + 1,2-dihexadec-9-enoyl-sn-glycerol 3-phosphate + H+ → CDP-1,2-dihexadec-9-enoylglycerol + Diphosphate  (cytosol)
   Genes: ECSP_0174

50. CDP-Diacylglycerol pyrophostatase (n-C16:1), EC 3.6.1.26
   CDP-1,2-dihexadec-9-enoylglycerol + H2O → 2 H+ + CMP + 1,2-dihexadec-9-enoyl-sn-glycerol 3-phosphate  (cytosol)
   Genes: ECSP_4981

51. Phosphatidate phosphatase (n-C16:1)
   1,2-dihexadec-9-enoyl-sn-glycerol 3-phosphate + H2O → 1,2-Diacyl-sn-glycerol (dihexadec-9-enoyl, n-C16:1) + Phosphate  (cytosol)
   Genes: ECSP_1798

52. Diacylglycerol kinase (n-C16:1)
   1,2-Diacyl-sn-glycerol (dihexadec-9-enoyl, n-C16:1) + ATP → H+ + 1,2-dihexadec-9-enoyl-sn-glycerol 3-phosphate + ADP  (cytosol)
   Genes: ECSP_5120

53. Phosphatidylglycerol synthase (n-C16:1), EC 2.7.8.5
   Glycerol 3-phosphate + CDP-1,2-dihexadec-9-enoylglycerol → CMP + H+ + Phosphatidylglycerophosphate (dihexadec-9-enoyl, n-C16:1)  (cytosol)
   Genes: ECSP_2516

54. Phosphatidylglycerol phosphate phosphatase (n-C16:1), EC 3.1.3.27
   H2O + Phosphatidylglycerophosphate (dihexadec-9-enoyl, n-C16:1) → Phosphatidylglycerol (dihexadec-9-enoyl, n-C16:1) + Phosphate  (cytosol)
   Genes: ECSP_1798 or ECSP_0485

55. Cyclopropane fatty acid synthase (Phosphatidylglycerol, n-C16:0), EC 2.1.1.79
   Phosphatidylglycerol (dihexadec-9-enoyl, n-C16:1) + 2 S-Adenosyl-L-methionine → 2 H+ + 2 S-Adenosyl-L-homocysteine + cyclopropane phosphatidylglycerol (dihexadec-9,10-cyclo-anoyl, n-C16:0 cyclo)  (cytosol)
   Genes: ECSP_2228

56. Lysophospholipase L2 (acyltransferase, 2-acyl-glycerophosphoethanolamine, n-C16:1)
   2-Acyl-sn-glycero-3-phosphoethanolamine (n-C16:1) + Phosphatidylglycerol (dihexadec-9-enoyl, n-C16:1) → sn-Glycero-3-phosphoethanolamine + acyl phosphatidylglycerol (n-C16:1)  (cytosol)
   Genes: ECSP_4880

57. Lysophospholipase L2 (acyltransferase, 2-acyl-glycerophosphoglycerol, n-C16:1)
   2-Acyl-sn-glycero-3-phosphoglycerol (n-C16:1) + Phosphatidylglycerol (dihexadec-9-enoyl, n-C16:1) → acyl phosphatidylglycerol (n-C16:1) + Glycerophosphoglycerol  (cytosol)
   Genes: ECSP_4880

58. Phosphatidylserine syntase (n-C16:1), EC 2.7.8.8
   CDP-1,2-dihexadec-9-enoylglycerol + L-Serine → CMP + phosphatidylserine (dihexadec-9-enoyl, n-C16:1) + H+  (cytosol)
   Genes: ECSP_3532

59. Phosphatidylserine decarboxylase (n-C16:1), EC 4.1.1.65
   phosphatidylserine (dihexadec-9-enoyl, n-C16:1) + H+ → CO2 + phosphatidylethanolamine (dihexadec-9enoyl, n-C16:1)  (cytosol)
   Genes: ECSP_5260

60. Cyclopropane fatty acid synthase (Phosphatidylethanolamine, n-C16:0), EC 2.1.1.79
   2 S-Adenosyl-L-methionine + phosphatidylethanolamine (dihexadec-9enoyl, n-C16:1) → cyclopropane phosphatidylethanolamine (dihexadec-9,10-cyclo-anoyl, n-C16:0 cyclo) + 2 H+ + 2 S-Adenosyl-L-homocysteine  (cytosol)
   Genes: ECSP_2228

61. Acyl-phosphate:glycerol-3-phosphate acyltransferase (C18:0)
   Glycerol 3-phosphate + Octadecanoyl-phosphate (n-C18:0) → H+ + 1-octadecanoyl-sn-glycerol 3-phosphate + Phosphate  (cytosol)
   Genes: ECSP_4032

62. 1-octadecanoyl-sn-glycerol 3-phosphate O-acyltransferase (n-C18:0), EC 2.3.1.51
   Octadecanoyl-ACP (n-C18:0ACP) + 1-octadecanoyl-sn-glycerol 3-phosphate → acyl carrier protein + 1,2-dioctadecanoyl-sn-glycerol 3-phosphate  (cytosol)
   Genes: ECSP_3994

63. CDP-diacylglycerol synthetase (n-C18:0), EC 2.7.7.41
   CTP + 1,2-dioctadecanoyl-sn-glycerol 3-phosphate + H+ → CDP-1,2-dioctadecanoylglycerol + Diphosphate  (cytosol)
   Genes: ECSP_0174

64. CDP-Diacylglycerol pyrophostatase (n-C18:0), EC 3.6.1.26
   H2O + CDP-1,2-dioctadecanoylglycerol → CMP + 1,2-dioctadecanoyl-sn-glycerol 3-phosphate + 2 H+  (cytosol)
   Genes: ECSP_4981

65. Phosphatidate phosphatase (n-C18:0)
   H2O + 1,2-dioctadecanoyl-sn-glycerol 3-phosphate → Phosphate + 1,2-Diacyl-sn-glycerol (dioctadecanoyl, n-C18:0)  (cytosol)
   Genes: ECSP_1798

66. Diacylglycerol kinase (n-C18:0)
   ATP + 1,2-Diacyl-sn-glycerol (dioctadecanoyl, n-C18:0) → H+ + ADP + 1,2-dioctadecanoyl-sn-glycerol 3-phosphate  (cytosol)
   Genes: ECSP_5120

67. Phosphatidylglycerol synthase (n-C18:0), EC 2.7.8.5
   CDP-1,2-dioctadecanoylglycerol + Glycerol 3-phosphate → CMP + H+ + Phosphatidylglycerophosphate (dioctadecanoyl, n-C18:0)  (cytosol)
   Genes: ECSP_2516

68. Phosphatidylglycerol phosphate phosphatase (n-C18:0), EC 3.1.3.27
   Phosphatidylglycerophosphate (dioctadecanoyl, n-C18:0) + H2O → Phosphatidylglycerol (dioctadecanoyl, n-C18:0) + Phosphate  (cytosol)
   Genes: ECSP_0485 or ECSP_1798

69. Lysophospholipase L2 (acyltransferase, 2-acyl-glycerophosphoethanolamine, n-C18:0)
   2-Acyl-sn-glycero-3-phosphoethanolamine (n-C18:0) + Phosphatidylglycerol (dioctadecanoyl, n-C18:0) → acyl phosphatidylglycerol (n-C18:0) + sn-Glycero-3-phosphoethanolamine  (cytosol)
   Genes: ECSP_4880

70. Lysophospholipase L2 (acyltransferase, 2-acyl-glycerophosphoglycerol, n-C18:0)
   2-Acyl-sn-glycero-3-phosphoglycerol (n-C18:0) + Phosphatidylglycerol (dioctadecanoyl, n-C18:0) → acyl phosphatidylglycerol (n-C18:0) + Glycerophosphoglycerol  (cytosol)
   Genes: ECSP_4880

71. Phosphatidylserine syntase (n-C18:0), EC 2.7.8.8
   CDP-1,2-dioctadecanoylglycerol + L-Serine → CMP + H+ + phosphatidylserine (dioctadecanoyl, n-C18:0)  (cytosol)
   Genes: ECSP_3532

72. Phosphatidylserine decarboxylase (n-C18:0), EC 4.1.1.65
   H+ + phosphatidylserine (dioctadecanoyl, n-C18:0) → phosphatidylethanolamine (dioctadecanoyl, n-C18:0) + CO2  (cytosol)
   Genes: ECSP_5260

73. Acyl-phosphate:glycerol-3-phosphate acyltransferase (C18:1)
   Octadecanoyl-phosphate (n-C18:1) + Glycerol 3-phosphate → 1-octadec-11-enoyl-sn-glycerol 3-phosphate + H+ + Phosphate  (cytosol)
   Genes: ECSP_4032

74. 1-octadec-7-enoyl-sn-glycerol 3-phosphate O-acyltransferase (n-C18:1), EC 2.3.1.51
   cis-octadec-11-enoyl-[acyl-carrier protein] (n-C18:1) + 1-octadec-11-enoyl-sn-glycerol 3-phosphate → acyl carrier protein + 1,2-dioctadec-11-enoyl-sn-glycerol 3-phosphate  (cytosol)
   Genes: ECSP_3994

75. CDP-diacylglycerol synthetase (n-C18:1), EC 2.7.7.41
   CTP + 1,2-dioctadec-11-enoyl-sn-glycerol 3-phosphate + H+ → CDP-1,2-dioctadec-11-enoylglycerol + Diphosphate  (cytosol)
   Genes: ECSP_0174

76. CDP-Diacylglycerol pyrophostatase (n-C18:1), EC 3.6.1.26
   CDP-1,2-dioctadec-11-enoylglycerol + H2O → CMP + 2 H+ + 1,2-dioctadec-11-enoyl-sn-glycerol 3-phosphate  (cytosol)
   Genes: ECSP_4981

77. Phosphatidate phosphatase (n-C18:1)
   H2O + 1,2-dioctadec-11-enoyl-sn-glycerol 3-phosphate → 1,2-Diacyl-sn-glycerol (dioctadec-11-enoyl, n-C18:1) + Phosphate  (cytosol)
   Genes: ECSP_1798

78. Diacylglycerol kinase (n-C18:1)
   1,2-Diacyl-sn-glycerol (dioctadec-11-enoyl, n-C18:1) + ATP → H+ + ADP + 1,2-dioctadec-11-enoyl-sn-glycerol 3-phosphate  (cytosol)
   Genes: ECSP_5120

79. Phosphatidylglycerol synthase (n-C18:1), EC 2.7.8.5
   Glycerol 3-phosphate + CDP-1,2-dioctadec-11-enoylglycerol → CMP + H+ + Phosphatidylglycerophosphate (dioctadec-11-enoyl, n-C18:1)  (cytosol)
   Genes: ECSP_2516

80. Phosphatidylglycerol phosphate phosphatase (n-C18:1), EC 3.1.3.27
   H2O + Phosphatidylglycerophosphate (dioctadec-11-enoyl, n-C18:1) → Phosphate + Phosphatidylglycerol (dioctadec-11-enoyl, n-C18:1)  (cytosol)
   Genes: ECSP_1798 or ECSP_0485

81. Cyclopropane fatty acid synthase (Phosphatidylglycerol, n-C18:0), EC 2.1.1.79
   Phosphatidylglycerol (dioctadec-11-enoyl, n-C18:1) + 2 S-Adenosyl-L-methionine → 2 H+ + 2 S-Adenosyl-L-homocysteine + cyclopropane phosphatidylglycerol (dioctadec-11,12-cyclo-anoyl, n-C18:0 cyclo)  (cytosol)
   Genes: ECSP_2228

82. Lysophospholipase L2 (acyltransferase, 2-acyl-glycerophosphoethanolamine, n-C18:1)
   2-Acyl-sn-glycero-3-phosphoethanolamine (n-C18:1) + Phosphatidylglycerol (dioctadec-11-enoyl, n-C18:1) → sn-Glycero-3-phosphoethanolamine + acyl phosphatidylglycerol (n-C18:1)  (cytosol)
   Genes: ECSP_4880

83. Lysophospholipase L2 (acyltransferase, 2-acyl-glycerophosphoglycerol, n-C18:1)
   2-Acyl-sn-glycero-3-phosphoglycerol (n-C18:1) + Phosphatidylglycerol (dioctadec-11-enoyl, n-C18:1) → Glycerophosphoglycerol + acyl phosphatidylglycerol (n-C18:1)  (cytosol)
   Genes: ECSP_4880

84. Phosphatidylserine syntase (n-C18:1), EC 2.7.8.8
   L-Serine + CDP-1,2-dioctadec-11-enoylglycerol → CMP + H+ + phosphatidylserine (dioctadec-11-enoyl, n-C18:1)  (cytosol)
   Genes: ECSP_3532

85. Phosphatidylserine decarboxylase (n-C18:1), EC 4.1.1.65
   phosphatidylserine (dioctadec-11-enoyl, n-C18:1) + H+ → phosphatidylethanolamine (dioctadec-11-enoyl, n-C18:1) + CO2  (cytosol)
   Genes: ECSP_5260

86. Cyclopropane fatty acid synthase (Phosphatidylethanolamine, n-C18:0), EC 2.1.1.79
   phosphatidylethanolamine (dioctadec-11-enoyl, n-C18:1) + 2 S-Adenosyl-L-methionine → 2 S-Adenosyl-L-homocysteine + cyclopropane phosphatidylethanolamine (dioctadec-11,12-cyclo-anoyl, n-C18:0 cyclo) + 2 H+  (cytosol)
   Genes: ECSP_2228

87. Glycerol-3-phosphate acyltransferase (C12:0), EC 2.3.1.15
   Glycerol 3-phosphate + Dodecanoyl-ACP (n-C12:0ACP) → acyl carrier protein + 1-dodecanoyl-sn-glycerol 3-phosphate  (cytosol)
   Genes: ECSP_1395 and ECSP_5119

88. Glycerol-3-phosphate acyltransferase (C14:0), EC 2.3.1.15
   Myristoyl-ACP (n-C14:0ACP) + Glycerol 3-phosphate → 1-tetradecanoyl-sn-glycerol 3-phosphate + acyl carrier protein  (cytosol)
   Genes: ECSP_1395 and ECSP_5119

89. Glycerol-3-phosphate acyltransferase (C14:1), EC 2.3.1.15
   cis-tetradec-7-enoyl-[acyl-carrier protein] (n-C14:1) + Glycerol 3-phosphate → acyl carrier protein + 1-tetradec-7-enoyl-sn-glycerol 3-phosphate  (cytosol)
   Genes: ECSP_1395 and ECSP_5119

90. Glycerol-3-phosphate acyltransferase (C16:0), EC 2.3.1.15
   Glycerol 3-phosphate + Palmitoyl-ACP (n-C16:0ACP) → 1-hexadecanoyl-sn-glycerol 3-phosphate + acyl carrier protein  (cytosol)
   Genes: ECSP_1395 and ECSP_5119

91. Glycerol-3-phosphate acyltransferase (C16:1), EC 2.3.1.15
   cis-hexadec-9-enoyl-[acyl-carrier protein] (n-C16:1) + Glycerol 3-phosphate → 1-hexadec-9-enoyl-sn-glycerol 3-phosphate + acyl carrier protein  (cytosol)
   Genes: ECSP_1395 and ECSP_5119

92. Glycerol-3-phosphate acyltransferase (C18:0), EC 2.3.1.15
   Octadecanoyl-ACP (n-C18:0ACP) + Glycerol 3-phosphate → acyl carrier protein + 1-octadecanoyl-sn-glycerol 3-phosphate  (cytosol)
   Genes: ECSP_1395 and ECSP_5119

93. Glycerol-3-phosphate acyltransferase (C18:1), EC 2.3.1.15
   Glycerol 3-phosphate + cis-octadec-11-enoyl-[acyl-carrier protein] (n-C18:1) → 1-octadec-11-enoyl-sn-glycerol 3-phosphate + acyl carrier protein  (cytosol)
   Genes: ECSP_1395 and ECSP_5119

94. Phosphatidylserine syntase (n-C14:0)
   L-Serine + CDP-1,2-ditetradecanoylglycerol → CMP + H+ + phosphatidylserine (ditetradecanoyl, n-C14:0)  (cytosol)
   Genes: ECSP_3532

95. Phosphatidylserine decarboxylase (n-C14:0)
   phosphatidylserine (ditetradecanoyl, n-C14:0) + H+ → CO2 + phosphatidylethanolamine (ditetradecanoyl, n-C14:0)  (cytosol)
   Genes: ECSP_5260

96. Lysophospholipase L2 (acyltransferase, 2-acyl-glycerophosphoglycerol, n-C12:0)
   Phosphatidylglycerol (didodecanoyl, n-C12:0) + 2-Acyl-sn-glycero-3-phosphoglycerol (n-C12:0) → Glycerophosphoglycerol + acyl phosphatidylglycerol (n-C12:0)  (cytosol)
   Genes: ECSP_4880

97. Phosphatidylserine syntase (n-C12:0), EC 2.7.8.8
   CDP-1,2-didodecanoylglycerol + L-Serine → CMP + phosphatidylserine (didodecanoyl, n-C12:0) + H+  (cytosol)
   Genes: ECSP_3532

98. Phosphatidylserine decarboxylase (n-C12:0), EC 4.1.1.65
   phosphatidylserine (didodecanoyl, n-C12:0) + H+ → CO2 + phosphatidylethanolamine (didodecanoyl, n-C12:0)  (cytosol)
   Genes: ECSP_5260

99. Acylphosphatase (C12:0)
   H2O + Dodecanoly-phosphate (n-C12:0) → Dodecanoate (n-C12:0) + Phosphate + 2 H+  (cytosol)
   Genes: ECSP_1074

100. 2-acyl-glycerophospho-ethanolamine acyltransferase (n-C12:0)
   2-Acyl-sn-glycero-3-phosphoethanolamine (n-C12:0) + Dodecanoate (n-C12:0) + ATP → Diphosphate + phosphatidylethanolamine (didodecanoyl, n-C12:0) + AMP  (cytosol)
   Genes: ECSP_3789

101. 2-acyl-glycerophospho-glycerol acyltransferase (n-C12:0)
   2-Acyl-sn-glycero-3-phosphoglycerol (n-C12:0) + ATP + Dodecanoate (n-C12:0) → Phosphatidylglycerol (didodecanoyl, n-C12:0) + Diphosphate + AMP  (cytosol)
   Genes: ECSP_3789

102. Acyl-(acyl carrier protein):phosphate acyltransferase (C14:0)
   H+ + Myristoyl-ACP (n-C14:0ACP) + Phosphate → Tetradecanoyl-phosphate (n-C14:0) + acyl carrier protein  (cytosol)
   Genes: ECSP_1395 and ECSP_1391

103. Acylphosphatase (C14:0)
   Tetradecanoyl-phosphate (n-C14:0) + H2O → 2 H+ + Phosphate + tetradecanoate (n-C14:0)  (cytosol)
   Genes: ECSP_1074

104. 2-acyl-glycerophospho-ethanolamine acyltransferase (n-C14:0)
   2-Acyl-sn-glycero-3-phosphoethanolamine (n-C14:0) + tetradecanoate (n-C14:0) + ATP → Diphosphate + AMP + phosphatidylethanolamine (ditetradecanoyl, n-C14:0)  (cytosol)
   Genes: ECSP_3789

105. 2-acyl-glycerophospho-glycerol acyltransferase (n-C14:0)
   ATP + tetradecanoate (n-C14:0) + 2-Acyl-sn-glycero-3-phosphoglycerol (n-C14:0) → Diphosphate + AMP + Phosphatidylglycerol (ditetradecanoyl, n-C14:0)  (cytosol)
   Genes: ECSP_3789

106. Acyl-(acyl carrier protein):phosphate acyltransferase (C14:1)
   cis-tetradec-7-enoyl-[acyl-carrier protein] (n-C14:1) + Phosphate + H+ → Tetradecanoyl-phosphate (n-C14:1) + acyl carrier protein  (cytosol)
   Genes: ECSP_1395 and ECSP_1391

107. Acylphosphatase (C14:1)
   Tetradecanoyl-phosphate (n-C14:1) + H2O → Phosphate + 2 H+ + tetradecenoate (n-C14:1)  (cytosol)
   Genes: ECSP_1074

108. 2-acyl-glycerophospho-ethanolamine acyltransferase (n-C14:1)
   tetradecenoate (n-C14:1) + 2-Acyl-sn-glycero-3-phosphoethanolamine (n-C14:1) + ATP → Diphosphate + AMP + phosphatidylethanolamine (ditetradec-7-enoyl, n-C14:1)  (cytosol)
   Genes: ECSP_3789

109. 2-acyl-glycerophospho-glycerol acyltransferase (n-C14:1)
   2-Acyl-sn-glycero-3-phosphoglycerol (n-C14:1) + ATP + tetradecenoate (n-C14:1) → Diphosphate + Phosphatidylglycerol (ditetradec-7-enoyl, n-C14:1) + AMP  (cytosol)
   Genes: ECSP_3789

110. Acyl-(acyl carrier protein):phosphate acyltransferase (C16:0)
   Palmitoyl-ACP (n-C16:0ACP) + H+ + Phosphate → acyl carrier protein + Hexadecanoyl-phosphate (n-C16:0)  (cytosol)
   Genes: ECSP_1395 and ECSP_1391

111. Acylphosphatase (C16:0)
   H2O + Hexadecanoyl-phosphate (n-C16:0) → Hexadecanoate (n-C16:0) + 2 H+ + Phosphate  (cytosol)
   Genes: ECSP_1074

112. 2-acyl-glycerophospho-ethanolamine acyltransferase (n-C16:0), EC 2.3.1.40
   ATP + 2-Acyl-sn-glycero-3-phosphoethanolamine (n-C16:0) + Hexadecanoate (n-C16:0) → Diphosphate + AMP + phosphatidylethanolamine (dihexadecanoyl, n-C16:0)  (cytosol)
   Genes: ECSP_3789

113. 2-acyl-glycerophospho-glycerol acyltransferase (n-C16:0)
   2-Acyl-sn-glycero-3-phosphoglycerol (n-C16:0) + Hexadecanoate (n-C16:0) + ATP → Diphosphate + AMP + Phosphatidylglycerol (dihexadecanoyl, n-C16:0)  (cytosol)
   Genes: ECSP_3789

114. Acyl-(acyl carrier protein):phosphate acyltransferase (C16:1)
   H+ + cis-hexadec-9-enoyl-[acyl-carrier protein] (n-C16:1) + Phosphate → acyl carrier protein + Hexadecanoyl-phosphate (n-C16:1)  (cytosol)
   Genes: ECSP_1395 and ECSP_1391

115. Acylphosphatase (C16:1)
   Hexadecanoyl-phosphate (n-C16:1) + H2O → Hexadecenoate (n-C16:1) + Phosphate + 2 H+  (cytosol)
   Genes: ECSP_1074

116. 2-acyl-glycerophospho-ethanolamine acyltransferase (n-C16:1)
   Hexadecenoate (n-C16:1) + 2-Acyl-sn-glycero-3-phosphoethanolamine (n-C16:1) + ATP → AMP + phosphatidylethanolamine (dihexadec-9enoyl, n-C16:1) + Diphosphate  (cytosol)
   Genes: ECSP_3789

117. 2-acyl-glycerophospho-glycerol acyltransferase (n-C16:1)
   2-Acyl-sn-glycero-3-phosphoglycerol (n-C16:1) + Hexadecenoate (n-C16:1) + ATP → Diphosphate + Phosphatidylglycerol (dihexadec-9-enoyl, n-C16:1) + AMP  (cytosol)
   Genes: ECSP_3789

118. Acyl-(acyl carrier protein):phosphate acyltransferase (C18:0)
   H+ + Octadecanoyl-ACP (n-C18:0ACP) + Phosphate → Octadecanoyl-phosphate (n-C18:0) + acyl carrier protein  (cytosol)
   Genes: ECSP_1395 and ECSP_1391

119. Acylphosphatase (C18:0)
   H2O + Octadecanoyl-phosphate (n-C18:0) → octadecanoate (n-C18:0) + Phosphate + 2 H+  (cytosol)
   Genes: ECSP_1074

120. 2-acyl-glycerophospho-ethanolamine acyltransferase (n-C18:0), EC 2.3.1.40
   octadecanoate (n-C18:0) + 2-Acyl-sn-glycero-3-phosphoethanolamine (n-C18:0) + ATP → Diphosphate + phosphatidylethanolamine (dioctadecanoyl, n-C18:0) + AMP  (cytosol)
   Genes: ECSP_3789

121. 2-acyl-glycerophospho-glycerol acyltransferase (n-C18:0)
   octadecanoate (n-C18:0) + ATP + 2-Acyl-sn-glycero-3-phosphoglycerol (n-C18:0) → Diphosphate + AMP + Phosphatidylglycerol (dioctadecanoyl, n-C18:0)  (cytosol)
   Genes: ECSP_3789

122. Acyl-(acyl carrier protein):phosphate acyltransferase (C18:1)
   H+ + cis-octadec-11-enoyl-[acyl-carrier protein] (n-C18:1) + Phosphate → acyl carrier protein + Octadecanoyl-phosphate (n-C18:1)  (cytosol)
   Genes: ECSP_1395 and ECSP_1391

123. Acylphosphatase (C18:1)
   H2O + Octadecanoyl-phosphate (n-C18:1) → octadecenoate (n-C18:1) + Phosphate + 2 H+  (cytosol)
   Genes: ECSP_1074

124. 2-acyl-glycerophospho-ethanolamine acyltransferase (n-C18:1)
   2-Acyl-sn-glycero-3-phosphoethanolamine (n-C18:1) + ATP + octadecenoate (n-C18:1) → Diphosphate + AMP + phosphatidylethanolamine (dioctadec-11-enoyl, n-C18:1)  (cytosol)
   Genes: ECSP_3789

Subsystem: Glycerophospholipid Metabolism